One subsystem of AGORA2 Bacteroides stercoris ATCC 43183, a genome-scale metabolic model of Bacteroides stercoris ATCC 43183, version 2.01: 11 reactions and 15 genes.

reaction | equation | compartment | EC | gene rule | PMID
4-amino-5-hydroxymethyl-2-methylpyrimidine synthetase | 5-amino-1-(5-phospho-D-ribosyl)imidazole + H2O -> 4-Amino-5-hydroxymethyl-2-methylpyrimidine + glycolaldehyde + 0.5 O2 + phosphate | cytosol | - | 449673.7.peg.1190 | -
hydroxymethylpyrimidine kinase (ATP) | 4-Amino-5-hydroxymethyl-2-methylpyrimidine + ATP -> 4-Amino-2-methyl-5-phosphomethylpyrimidine + ADP + H+ | cytosol | 2.7.1.49 | 449673.7.peg.1186 | -
phosphomethylpyrimidine kinase | 4-Amino-2-methyl-5-phosphomethylpyrimidine + ATP -> 2-Methyl-4-amino-5-hydroxymethylpyrimidine diphosphate + ADP | cytosol | 2.7.4.7 | 449673.7.1186_18.peg | -
thiamine-phosphate diphosphorylase | 2-Methyl-4-amino-5-hydroxymethylpyrimidine diphosphate + 4-Methyl-5-(2-phosphoethyl)-thiazole + H+ -> Diphosphate + Thiamin monophosphate | cytosol | 2.5.1.3 | 449673.7.peg.1187 or 449673.7.peg.1192 | -
thiamine-phosphate kinase | ATP + Thiamin monophosphate -> ADP + Thiamine diphosphate | cytosol | 2.7.4.16 | 449673.7.peg.2570 | -
Thiamine-phosphate diphosphorylase | 2-Methyl-4-amino-5-hydroxymethylpyrimidine diphosphate + 4-Methyl-5-[2-(phosphonooxy)ethyl]-1,3-thiazole-2-carboxylate + 2 H+ <-> CO2 + Diphosphate + Thiamin monophosphate | cytosol | - | 449673.7.1187_5.peg or 449673.7.1192_5.peg | -
4-amino-2-methyl-5-phosphomethylpyrimidine synthetase | 5-amino-1-(5-phospho-D-ribosyl)imidazole + H2O + NAD+ -> 4-Amino-2-methyl-5-phosphomethylpyrimidine + 2 Formate + 3 H+ + NADH | cytosol | - | 449673.7.peg.1190 | -
4-amino-2-methyl-5-phosphomethylpyrimidine synthetase | 5-amino-1-(5-phospho-D-ribosyl)imidazole + S-Adenosyl-L-methionine -> 4-Amino-2-methyl-5-phosphomethylpyrimidine + carbon monoxide + 5-Deoxyadenosine + Formate + 2 H+ + L-methionine | cytosol | - | 449673.7.1190_16.peg | -
Thiazole synthase | 1-deoxy-D-xylulose 5-phosphate + Iminoglycine + Thiocarboxy-[ThiS protein] <-> 2-[(2R,5Z)-2-Carboxy-4-methylthiazol-5(2H)-ylidene]ethyl phosphate + 2 H2O + H+ + [ThiS protein] | cytosol | - | 449673.7.1191.peg | -
thiazole phosphate synthesis | ATP + L-cysteine + 1-deoxy-D-xylulose 5-phosphate + L-tyrosine -> 4-Hydroxy-benzyl alcohol + 4-Methyl-5-(2-phosphoethyl)-thiazole + L-alanine + AMP + CO2 + H2O + H+ + Diphosphate | cytosol | - | 449673.7.peg.1188 and 449673.7.peg.1189 and 449673.7.peg.1191 and 449673.7.peg.1193 | -
Thiamin Pyrophosphokinase (Ec 2.7.6.2) | ATP + Thiamin -> AMP + H+ + Thiamine diphosphate | cytosol | 2.7.6.2 | 449673.7.peg.301 | -

Subsystem: Thiamine metabolism